# Metabolic pathways - Methylorubrum populi (part 7 of 8)
KEGG pathway mpo01100
Organism: Methylorubrum populi (Prokaryotes > Bacteria > Alphaproteobacteria > Methylorubrum)
Genes are placed on KEGG's reference pathway by orthology. The organism may not use every step.

Further reactions
Heme <=> Heme O. Heme + H2O + trans,trans-Farnesyl diphosphate <=> Heme O + Diphosphate (R07411, EC 2.5.1.141). Catalysed by heme o synthase: Mpop_3457.
Heme O <=> Heme A. Heme O + H2O + 2 Acceptor <=> Heme A + 2 Reduced acceptor (R07412, EC 1.17.99.9). Catalysed by heme a synthase: Mpop_1632.
Hydroxyproline <=> L-1-Pyrroline-3-hydroxy-5-carboxylate. Hydroxyproline + NAD+ <=> L-1-Pyrroline-3-hydroxy-5-carboxylate + NADH + H+ (R03291, EC 1.5.1.2). Catalysed by pyrroline-5-carboxylate reductase: Mpop_4024.
Hydroxyproline <=> L-1-Pyrroline-3-hydroxy-5-carboxylate. Hydroxyproline + NADP+ <=> L-1-Pyrroline-3-hydroxy-5-carboxylate + NADPH + H+ (R03293, EC 1.5.1.2). Catalysed by pyrroline-5-carboxylate reductase: Mpop_4024.
alpha-D-Ribose 1-phosphate <=> D-Ribose 5-phosphate (R01057, EC 5.4.2.2, 5.4.2.7). Catalysed by phosphoglucomutase: Mpop_3010; phosphopentomutase: Mpop_1825; phosphomannomutase / phosphoglucomutase: Mpop_3552, Mpop_4607.
UMP <=> UTP. UTP + H2O <=> UMP + Diphosphate (R00662, EC 3.6.1.9, 3.6.1.-). Catalysed by nucleoside triphosphate diphosphatase: Mpop_4386; nucleoside triphosphate pyrophosphatase: Mpop_1491, Mpop_2752.
UMP <=> Uridine. UMP + H2O <=> Uridine + Orthophosphate (R00963, EC 3.1.3.5). Catalysed by 5'/3'-nucleotidase: Mpop_4752; 5'-nucleotidase / UDP-sugar diphosphatase: Mpop_1472.
UMP <=> Uracil. UMP + Diphosphate <=> Uracil + 5-Phospho-alpha-D-ribose 1-diphosphate (R00966, EC 2.4.2.9). Catalysed by uracil phosphoribosyltransferase: Mpop_1694.
Riboflavin <=> FMN. FMN + H2O <=> Riboflavin + Orthophosphate (R00548, EC 3.1.3.2). Catalysed by acid phosphatase (class A): Mpop_1669.
Thiamin diphosphate <=> Thiamin triphosphate. Thiamin diphosphate + ADP <=> Thiamin triphosphate + AMP (R11319, EC 2.7.4.3). Catalysed by adenylate kinase: Mpop_2143.
Inositol 1-phosphate <=> myo-Inositol. Inositol 1-phosphate + H2O <=> myo-Inositol + Orthophosphate (R01185, EC 3.1.3.25). Catalysed by myo-inositol-1(or 4)-monophosphatase: Mpop_0576, Mpop_0821.
2,4,6/3,5-Pentahydroxycyclohexanone <=> 3D-3,5/4-Trihydroxycyclohexane-1,2-dione. 2,4,6/3,5-Pentahydroxycyclohexanone <=> 3D-3,5/4-Trihydroxycyclohexane-1,2-dione + H2O (R02782, EC 4.2.1.44). Catalysed by inosose dehydratase: Mpop_4213.
3D-3,5/4-Trihydroxycyclohexane-1,2-dione <=> 5-Deoxy-D-glucuronate. 3D-3,5/4-Trihydroxycyclohexane-1,2-dione + H2O <=> 5-Deoxy-D-glucuronate (R08603, EC 3.7.1.22). Catalysed by 3D-(3,5/4)-trihydroxycyclohexane-1,2-dione acylhydrolase (decyclizing): Mpop_4209.
1-Phosphatidyl-D-myo-inositol <=> Phosphatidyl-myo-inositol monomannoside. GDP-D-mannose + 1-Phosphatidyl-D-myo-inositol <=> GDP + Phosphatidyl-myo-inositol monomannoside (R12038, EC 2.4.1.345). Catalysed by phosphatidyl-myo-inositol alpha-mannosyltransferase: Mpop_1268.
Menaquinone <=> Menaquinol. Menaquinone + H+ + NADH <=> Menaquinol + NAD+ (R02964, EC 1.6.5.2). Catalysed by NAD(P)H dehydrogenase (quinone): Mpop_4797.
2-Polyprenyl-6-methoxyphenol <=> 2-Polyprenyl-6-methoxy-1,4-benzoquinone. 2-Polyprenyl-6-methoxyphenol + Oxygen <=> 2-Polyprenyl-6-methoxy-1,4-benzoquinone + H2O (R08773, EC 1.14.13.-). Catalysed by 2-octaprenyl-6-methoxyphenol hydroxylase: Mpop_2048, Mpop_4372.
2-Polyprenyl-6-methoxy-1,4-benzoquinone <=> 2-Polyprenyl-3-methyl-6-methoxy-1,4-benzoquinone. 2-Polyprenyl-6-methoxy-1,4-benzoquinone + S-Adenosyl-L-methionine <=> 2-Polyprenyl-3-methyl-6-methoxy-1,4-benzoquinone + S-Adenosyl-L-homocysteine (R08774). Catalysed by demethylmenaquinone methyltransferase / 2-methoxy-6-polyprenyl-1,4-benzoquinol methylase: Mpop_4403.
Links Ubiquinol and Ubiquinone. 2 Ubiquinol + Oxygen + 4 H+ <=> 2 Ubiquinone + 2 H2O + 4 H+ (R11325, EC 7.1.1.7). Catalysed by cytochrome bd ubiquinol oxidase subunit I: Mpop_1305, Mpop_1931, Mpop_5132; cytochrome bd ubiquinol oxidase subunit II: Mpop_0675, Mpop_1306, Mpop_5131.
Links Ubiquinol and Ubiquinone. 2 Ubiquinol + Oxygen + 8 H+ <=> 2 Ubiquinone + 2 H2O + 8 H+ (R11335, EC 7.1.1.3). Catalysed by cytochrome o ubiquinol oxidase subunit II: Mpop_4854; cytochrome o ubiquinol oxidase subunit I: Mpop_4853.
meso-2,6-Diaminoheptanedioate <=> UDP-N-acetylmuramoyl-L-alanyl-gamma-D-glutamyl-meso-2,6-diaminopimelate. ATP + UDP-N-acetylmuramoyl-L-alanyl-D-glutamate + meso-2,6-Diaminoheptanedioate <=> ADP + Orthophosphate + UDP-N-acetylmuramoyl-L-alanyl-gamma-D-glutamyl-meso-2,6-diaminopimelate (R02788, EC 6.3.2.13). Catalysed by UDP-N-acetylmuramoyl-L-alanyl-D-glutamate--2,6-diaminopimelate ligase: Mpop_5177.
UDP-N-acetylmuramoyl-L-alanyl-gamma-D-glutamyl-meso-2,6-diaminopimelate <=> UDP-N-acetylmuramoyl-L-alanyl-D-glutamyl-6-carboxy-L-lysyl-D-alanyl-D-alanine. ATP + UDP-N-acetylmuramoyl-L-alanyl-gamma-D-glutamyl-meso-2,6-diaminopimelate + D-Alanyl-D-alanine <=> ADP + Orthophosphate + UDP-N-acetylmuramoyl-L-alanyl-D-glutamyl-6-carboxy-L-lysyl-D-alanyl-D-alanine (R04617, EC 6.3.2.10). Catalysed by UDP-N-acetylmuramoyl-tripeptide--D-alanyl-D-alanine ligase: Mpop_5176.
UDP-N-acetylmuramoyl-L-alanyl-D-glutamyl-6-carboxy-L-lysyl-D-alanyl-D-alanine <=> Undecaprenyl-diphospho-N-acetylmuramoyl-L-alanyl-D-glutamyl-meso-2,6-diaminopimeloyl-D-alanyl-D-alanine. UDP-N-acetylmuramoyl-L-alanyl-D-glutamyl-6-carboxy-L-lysyl-D-alanyl-D-alanine + di-trans,poly-cis-Undecaprenyl phosphate <=> UMP + Undecaprenyl-diphospho-N-acetylmuramoyl-L-alanyl-D-glutamyl-meso-2,6-diaminopimeloyl-D-alanyl-D-alanine (R05630, EC 2.7.8.13). Catalysed by phospho-N-acetylmuramoyl-pentapeptide-transferase: Mpop_5175.
Undecaprenyl-diphospho-N-acetylmuramoyl-L-alanyl-D-glutamyl-meso-2,6-diaminopimeloyl-D-alanyl-D-alanine <=> Undecaprenyl-diphospho-N-acetylmuramoyl-(N-acetylglucosamine)-L-alanyl-D-glutamyl-meso-2,6-diaminopimeloyl-D-alanyl-D-alanine. Undecaprenyl-diphospho-N-acetylmuramoyl-L-alanyl-D-glutamyl-meso-2,6-diaminopimeloyl-D-alanyl-D-alanine + UDP-N-acetyl-alpha-D-glucosamine <=> Undecaprenyl-diphospho-N-acetylmuramoyl-(N-acetylglucosamine)-L-alanyl-D-glutamyl-meso-2,6-diaminopimeloyl-D-alanyl-D-alanine + UDP (R05032, EC 2.4.1.227). Catalysed by UDP-N-acetylglucosamine--N-acetylmuramyl-(pentapeptide) pyrophosphoryl-undecaprenol N-acetylglucosamine transferase: Mpop_0286, Mpop_1172, Mpop_3124.
UDP-glucose <=> D-Glucose 1-phosphate. UDP-glucose + H2O <=> UMP + D-Glucose 1-phosphate (R00287, EC 3.6.1.9). Catalysed by nucleoside triphosphate diphosphatase: Mpop_4386.
Sucrose <=> D-Glucose + D-Fructose. Sucrose + H2O <=> D-Fructose + D-Glucose (R00801, EC 3.2.1.20). Catalysed by alpha-glucosidase: Mpop_1988.
alpha,alpha-Trehalose <=> D-Glucose. alpha,alpha-Trehalose + Orthophosphate <=> D-Glucose + beta-D-Glucose 1-phosphate (R02727, EC 2.4.1.64). Catalysed by alpha,alpha-trehalose phosphorylase: Mpop_0533.
UDP-glucose <=> alpha,alpha'-Trehalose 6-phosphate. UDP-glucose + alpha-D-Glucose 6-phosphate <=> UDP + alpha,alpha'-Trehalose 6-phosphate (R02737, EC 2.4.1.15). Catalysed by trehalose 6-phosphate synthase: Mpop_1691.
alpha,alpha'-Trehalose 6-phosphate <=> alpha,alpha-Trehalose. alpha,alpha'-Trehalose 6-phosphate + H2O <=> alpha,alpha-Trehalose + Orthophosphate (R02778, EC 3.1.3.12). Catalysed by trehalose 6-phosphate phosphatase: Mpop_4909.
UDP-glucose <=> Cellulose. UDP-glucose + Cellulose <=> UDP + Cellulose (R02889, EC 2.4.1.12). Catalysed by cellulose synthase (UDP-forming): Mpop_1312.
Cellobiose <=> D-Glucose. Cellobiose + H2O <=> 2 D-Glucose (R00306, EC 3.2.1.21). Catalysed by beta-glucosidase: Mpop_2442.
Cellulose <=> Cellodextrin. Cellulose + H2O <=> Cellulose + Cellodextrin (R11307, EC 3.2.1.4). Catalysed by endoglucanase: Mpop_0251.
Cellodextrin <=> Cellobiose. Cellodextrin + (n-2) H2O <=> (n-2) D-Glucose + Cellobiose (R02887, EC 3.2.1.21). Catalysed by beta-glucosidase: Mpop_2442.
Cellodextrin <=> Cellobiose (R11308, EC 3.2.1.4). Catalysed by endoglucanase: Mpop_0251.
beta-D-Glucoside <=> D-Glucose. beta-D-Glucoside + H2O <=> D-Glucose + ROH (R03527, EC 3.2.1.21). Catalysed by beta-glucosidase: Mpop_2442.
D-Glucuronolactone <=> D-Glucarate. D-Glucuronolactone + NAD+ + 2 H2O <=> D-Glucarate + NADH + H+ (R02957, EC 1.2.1.3). Catalysed by aldehyde dehydrogenase (NAD+): Mpop_1251.
5-Dehydro-4-deoxy-D-glucarate <=> 2-Hydroxy-3-oxopropanoate. 5-Dehydro-4-deoxy-D-glucarate <=> Pyruvate + 2-Hydroxy-3-oxopropanoate (R02754, EC 4.1.2.20). Catalysed by 2-dehydro-3-deoxyglucarate aldolase: Mpop_4207.
O-Succinyl-L-homoserine <=> 2-Oxobutanoate. O-Succinyl-L-homoserine + H2O <=> 2-Oxobutanoate + Succinate + Ammonia (R00999, EC 2.5.1.48). Catalysed by cystathionine gamma-synthase: Mpop_2976.
O-Succinyl-L-homoserine <=> L-Homocysteine. O-Succinyl-L-homoserine + Hydrogen sulfide <=> L-Homocysteine + Succinate (R01288, EC 2.5.1.48). Catalysed by cystathionine gamma-synthase: Mpop_2976.
Indole-3-acetaldehyde <=> Indole-3-acetate. Indole-3-acetaldehyde + NAD+ + H2O <=> Indole-3-acetate + NADH + H+ (R02678, EC 1.2.1.3). Catalysed by aldehyde dehydrogenase (NAD+): Mpop_1251.
(Indol-3-yl)acetamide <=> Indole-3-acetate. (Indol-3-yl)acetamide + H2O <=> Indole-3-acetate + Ammonia (R03096, EC 3.5.1.4). Catalysed by amidase: Mpop_1309, Mpop_3563.
(Indol-3-yl)acetamide <=> 3-Indoleacetonitrile. (Indol-3-yl)acetamide <=> 3-Indoleacetonitrile + H2O (R04020, EC 4.2.1.84). Catalysed by nitrile hydratase subunit alpha: Mpop_3787; nitrile hydratase subunit beta: Mpop_3785, Mpop_3786.
3-Indoleacetonitrile <=> Indole-3-acetate. 3-Indoleacetonitrile + 2 H2O <=> Indole-3-acetate + Ammonia (R03093, EC 3.5.5.1). Catalysed by nitrilase: Mpop_0056, Mpop_1560.
3-Hydroxyanthranilate <=> Cinnavalininate. 2 3-Hydroxyanthranilate + 4 Oxygen <=> Cinnavalininate + 2 Superoxide + 2 Hydrogen peroxide + 2 H+ (R02670, EC 1.11.1.6). Catalysed by catalase: Mpop_0297, Mpop_0365, Mpop_3405.
Nicotinate D-ribonucleotide <=> Nicotinate. Nicotinate D-ribonucleotide + Diphosphate + ADP + Orthophosphate <=> Nicotinate + 5-Phospho-alpha-D-ribose 1-diphosphate + ATP + H2O + H+ (R01724, EC 6.3.4.21). Catalysed by nicotinate phosphoribosyltransferase: Mpop_5079.
Nicotinate <=> Nicotinamide. Nicotinamide + H2O <=> Nicotinate + Ammonia (R01268, EC 3.5.1.19). Catalysed by nicotinamidase/pyrazinamidase: Mpop_4376.
Nicotinate D-ribonucleotide <=> Deamino-NAD+. Deamino-NAD+ + H2O <=> AMP + Nicotinate D-ribonucleotide (R03004, EC 3.6.1.22, 3.6.1.9). Catalysed by NAD+ diphosphatase: Mpop_4961; nucleoside triphosphate diphosphatase: Mpop_4386.
Nicotinate D-ribonucleotide <=> Nicotinate D-ribonucleoside. Nicotinate D-ribonucleotide + H2O <=> Nicotinate D-ribonucleoside + Orthophosphate (R03346, EC 3.1.3.5). Catalysed by 5'/3'-nucleotidase: Mpop_4752; 5'-nucleotidase / UDP-sugar diphosphatase: Mpop_1472.
Nicotinate D-ribonucleoside <=> Nicotinate. Nicotinate D-ribonucleoside + Orthophosphate <=> Nicotinate + alpha-D-Ribose 1-phosphate + H+ (R02295, EC 2.4.2.1). Catalysed by purine-nucleoside phosphorylase: Mpop_3148.
NAD+ <=> NADP+. ATP + NAD+ <=> ADP + NADP+ (R00104, EC 2.7.1.23). Catalysed by NAD+ kinase: Mpop_0520.
NAD+ <=> Nicotinamide. NAD+ + Histone N6-acetyl-L-lysine + H2O <=> Nicotinamide + Histone-L-lysine + O-Acetyl-ADP-ribose + H+ (R10633, EC 2.3.1.286). Catalysed by NAD-dependent protein deacetylase/lipoamidase: Mpop_2173.
NAD+ <=> Nicotinamide. NAD+ + Protein N6-acetyl-L-lysine + H2O <=> Nicotinamide + Protein lysine + O-Acetyl-ADP-ribose + H+ (R10634, EC 2.3.1.286). Catalysed by NAD-dependent protein deacetylase/lipoamidase: Mpop_2173.
NAD+ <=> NADP+. NADPH + NAD+ + H+ <=> NADP+ + NADH + H+ (R13176, EC 7.1.1.1). Catalysed by proton-translocating NAD(P)+ transhydrogenase subunit alpha: Mpop_2882, Mpop_2883; proton-translocating NAD(P)+ transhydrogenase subunit beta: Mpop_2884.
dGDP <=> dGTP. dGTP + Pyruvate <=> dGDP + Phosphoenolpyruvate (R01858, EC 2.7.1.40). Catalysed by pyruvate kinase: Mpop_2866, Mpop_4660.
dGDP <=> dGMP. ATP + dGMP <=> ADP + dGDP (R02090, EC 2.7.4.8). Catalysed by guanylate kinase: Mpop_1953.
dCDP <=> dCMP. ATP + dCMP <=> ADP + dCDP (R01665, EC 2.7.4.25). Catalysed by CMP/dCMP kinase: Mpop_2086.
GDP-mannose <=> GDP-L-gulose (R07672, EC 5.1.3.18). Catalysed by GDP-D-mannose 3', 5'-epimerase: Mpop_4613.
GDP-L-gulose <=> GDP-L-galactose (R07673, EC 5.1.3.-). Catalysed by GDP-D-mannose 3', 5'-epimerase: Mpop_4613.
L-Alanine <=> D-Alanine (R00401, EC 5.1.1.1). Catalysed by alanine racemase: Mpop_4410.
2,3-Dihydroxytoluene <=> 2-Hydroxy-6-keto-2,4-heptadienoate. 2,3-Dihydroxytoluene + Oxygen <=> 2-Hydroxy-6-keto-2,4-heptadienoate (R04089, EC 1.13.11.2). Catalysed by catechol 2,3-dioxygenase: Mpop_4542.
Formylmethanofuran <=> Formate. Formylmethanofuran + H2O <=> Formate + Methanofuran (R08060, EC 1.2.7.12). Catalysed by formylmethanofuran dehydrogenase subunit A: Mpop_1777; formylmethanofuran dehydrogenase subunit B: Mpop_1778; formylmethanofuran dehydrogenase subunit C: Mpop_1775.
Formate <=> CO2. Formate + NAD+ <=> H+ + CO2 + NADH (R00519, EC 1.17.1.9). Catalysed by formate dehydrogenase: Mpop_3701; formate dehydrogenase major subunit: Mpop_0293, Mpop_0457, Mpop_4914; formate dehydrogenase iron-sulfur subunit: Mpop_0458, Mpop_4913; formate dehydrogenase subunit delta: Mpop_4915; formate dehydrogenase subunit gamma: Mpop_0459, Mpop_4912; formate dehydrogenase beta subunit: Mpop_0294.
Formyl-CoA <=> Oxalyl-CoA. Oxalyl-CoA <=> Formyl-CoA + CO2 (R01908, EC 4.1.1.8). Catalysed by oxalyl-CoA decarboxylase: Mpop_1149.
Formyl-CoA + Oxalate <=> Oxalyl-CoA + Formate. Formyl-CoA + Oxalate <=> Formate + Oxalyl-CoA (R07290, EC 2.8.3.16). Catalysed by formyl-CoA transferase: Mpop_1146, Mpop_1157.
Formate <=> Oxalate. Oxalate <=> Formate + CO2 (R00522, EC 4.1.1.2). Catalysed by oxalate decarboxylase: Mpop_0402.
5,10-Methenyltetrahydromethanopterin <=> 5,10-Methylenetetrahydromethanopterin. 5,10-Methylenetetrahydromethanopterin + NADP+ <=> 5,10-Methenyltetrahydromethanopterin + NADPH (R08059, EC 1.5.1.-). Catalysed by methylenetetrahydrofolate/methylenetetrahydromethanopterin dehydrogenase (NADP+): Mpop_1749; methylene-tetrahydromethanopterin dehydrogenase: Mpop_1780.
4-Guanidinobutanamide <=> 4-Guanidinobutanoate. 4-Guanidinobutanamide + H2O <=> 4-Guanidinobutanoate + Ammonia (R03180, EC 3.5.1.4). Catalysed by amidase: Mpop_1309, Mpop_3563.
4-Guanidinobutanoate <=> 4-Aminobutanoate. L-Arginine + 4-Aminobutanoate <=> L-Ornithine + 4-Guanidinobutanoate (R01989, EC 2.1.4.1). Catalysed by glycine amidinotransferase: Mpop_3649.
D-Arginine <=> 5-Guanidino-2-oxopentanoate. D-Arginine + 2-Oxo acid <=> 5-Guanidino-2-oxopentanoate + D-Amino acid (R02924, EC 2.6.1.21). Catalysed by D-alanine transaminase: Mpop_0938.
Indole <=> L-Tryptophan. L-Serine + Indole <=> L-Tryptophan + H2O (R00674, EC 4.2.1.20). Catalysed by tryptophan synthase alpha chain: Mpop_4960; tryptophan synthase beta chain: Mpop_0201.
Pyridoxal phosphate <=> Pyridoxamine phosphate. Pyridoxamine phosphate + H2O + Oxygen <=> Pyridoxal phosphate + Ammonia + Hydrogen peroxide (R00277, EC 1.4.3.5). Catalysed by pyridoxamine 5'-phosphate oxidase: Mpop_4775, Mpop_4813.
Pyridoxamine phosphate <=> Pyridoxamine. ATP + Pyridoxamine <=> ADP + Pyridoxamine phosphate (R02493, EC 2.7.1.35). Catalysed by pyridoxine kinase: Mpop_2792.
D-Gluconic acid <=> D-Glucono-1,5-lactone. D-Glucono-1,5-lactone + H2O <=> D-Gluconic acid (R01519, EC 3.1.1.17). Catalysed by gluconolactonase: Mpop_0588, Mpop_1059.
D-Glucono-1,5-lactone <=> beta-D-Glucose. beta-D-Glucose + NAD+ <=> D-Glucono-1,5-lactone + NADH + H+ (R01520, EC 1.1.1.47). Catalysed by glucose 1-dehydrogenase: Mpop_1521.
D-Glucono-1,5-lactone <=> beta-D-Glucose. beta-D-Glucose + NADP+ <=> D-Glucono-1,5-lactone + NADPH + H+ (R01521, EC 1.1.1.47). Catalysed by glucose 1-dehydrogenase: Mpop_1521.
D-Gluconic acid <=> 6-Phospho-D-gluconate. ATP + D-Gluconic acid <=> ADP + 6-Phospho-D-gluconate (R01737, EC 2.7.1.12). Catalysed by gluconokinase: Mpop_3661.
O-Phospho-L-serine <=> L-Cysteine. O-Phospho-L-serine + Hydrogen sulfide <=> L-Cysteine + Orthophosphate (R07274, EC 2.5.1.47). Catalysed by cysteine synthase: Mpop_0913, Mpop_1387.
Thiamine <=> 5-(2-Hydroxyethyl)-4-methylthiazole + 4-Amino-5-hydroxymethyl-2-methylpyrimidine. Thiamine + H2O <=> 4-Amino-5-hydroxymethyl-2-methylpyrimidine + 5-(2-Hydroxyethyl)-4-methylthiazole + H+ (R02133, EC 3.5.99.2). Catalysed by thiaminase (transcriptional activator TenA): Mpop_4968.
4-Amino-5-aminomethyl-2-methylpyrimidine <=> 4-Amino-5-hydroxymethyl-2-methylpyrimidine. 4-Amino-5-aminomethyl-2-methylpyrimidine + H2O <=> 4-Amino-5-hydroxymethyl-2-methylpyrimidine + Ammonia (R09993, EC 3.5.99.2). Catalysed by thiaminase (transcriptional activator TenA): Mpop_4968.
Tryptamine <=> Indole-3-acetaldehyde. Tryptamine + H2O + Oxygen <=> Indole-3-acetaldehyde + Ammonia + Hydrogen peroxide (R02173, EC 1.4.3.4). Catalysed by monoamine oxidase: Mpop_0312.
Thymine <=> Thymidine. Thymidine + Orthophosphate <=> Thymine + 2-Deoxy-D-ribose 1-phosphate (R01570, EC 2.4.2.4). Catalysed by thymidine phosphorylase: Mpop_3146.
dTTP <=> dTMP. dTTP + H2O <=> dTMP + Diphosphate (R11323, EC 3.6.1.9, 3.6.1.-). Catalysed by nucleoside triphosphate diphosphatase: Mpop_4386; nucleoside triphosphate pyrophosphatase: Mpop_1491, Mpop_2752.
Thymidine <=> dTMP. dTMP + H2O <=> Thymidine + Orthophosphate (R01569, EC 3.1.3.5, 3.1.3.89). Catalysed by 5'/3'-nucleotidase: Mpop_4752; 5'-nucleotidase: Mpop_4823; 5'-nucleotidase / UDP-sugar diphosphatase: Mpop_1472.
7,8-Diaminononanoate <=> 8-Amino-7-(carboxyamino)nonanoate. 7,8-Diaminononanoate + CO2 <=> 8-Amino-7-(carboxyamino)nonanoate (R12933, EC 6.3.3.3). Catalysed by dethiobiotin synthetase: Mpop_2287.
3-Hydroxypimeloyl-CoA <=> 3-Oxopimeloyl-CoA. 3-Hydroxypimeloyl-CoA + NAD+ <=> 3-Oxopimeloyl-CoA + NADH + H+ (R05305, EC 1.1.1.35). Catalysed by 3-hydroxyacyl-CoA dehydrogenase / enoyl-CoA hydratase / 3-hydroxybutyryl-CoA epimerase: Mpop_3437.
Biotin <=> Biotinyl-5'-AMP. ATP + Biotin <=> Diphosphate + Biotinyl-5'-AMP (R01074, EC 6.3.4.15). Catalysed by BirA family transcriptional regulator, biotin operon repressor / biotin---[acetyl-CoA-carboxylase] ligase: Mpop_1005.
Biotinyl-5'-AMP <=> Holo-[carboxylase]. Biotinyl-5'-AMP + Apo-[carboxylase] <=> AMP + Holo-[carboxylase] (R05145, EC 6.3.4.15). Catalysed by BirA family transcriptional regulator, biotin operon repressor / biotin---[acetyl-CoA-carboxylase] ligase: Mpop_1005.
(S)-Ureidoglycine <=> (S)-Ureidoglycolate. (S)-Ureidoglycine + H2O <=> (S)-Ureidoglycolate + Ammonia (R05554, EC 3.5.3.26). Catalysed by (S)-ureidoglycine aminohydrolase: Mpop_1072.
(S)-Ureidoglycolate <=> Urea. (S)-Ureidoglycolate <=> Glyoxylate + Urea (R00776, EC 4.3.2.3). Catalysed by ureidoglycolate lyase: Mpop_1073.
Urea <=> Urea-1-carboxylate. ATP + Urea + HCO3- <=> ADP + Orthophosphate + Urea-1-carboxylate (R00774, EC 6.3.4.6). Catalysed by urea/guanidine carboxylase: Mpop_3900.
Urea-1-carboxylate <=> CO2. Urea-1-carboxylate + H2O <=> 2 CO2 + 2 Ammonia (R00005, EC 3.5.1.54). Catalysed by allophanate hydrolase: Mpop_3899.
Urea <=> HCO3-. Urea + 2 H2O <=> HCO3- + 2 Ammonia (R13420, EC 3.5.1.5). Catalysed by urease subunit alpha: Mpop_1136, Mpop_3205, Mpop_5114; urease subunit beta: Mpop_5113; urease subunit gamma: Mpop_5112; urease subunit gamma/beta: Mpop_1135, Mpop_3208.
HCO3- <=> CO2. HCO3- + H+ <=> CO2 + H2O (R10092, EC 4.2.1.1). Catalysed by carbonic anhydrase: Mpop_1526, Mpop_2945.
alpha-Maltose 1-phosphate <=> Amylose. alpha-Maltose 1-phosphate + Amylose(n) <=> Orthophosphate + Amylose(n+2) (R09994, EC 2.4.99.16). Catalysed by starch synthase (maltosyl-transferring): Mpop_2834.
Starch <=> Dextrin. Starch <=> Dextrin + Maltose (R02112, EC 3.2.1.1). Catalysed by maltose alpha-D-glucosyltransferase / alpha-amylase: Mpop_2835.
Maltodextrin <=> Maltose. Maltodextrin + H2O <=> Maltose (R11262, EC 3.2.1.1). Catalysed by maltose alpha-D-glucosyltransferase / alpha-amylase: Mpop_2835.
Maltose <=> D-Glucose. Maltose + H2O <=> 2 D-Glucose (R00028, EC 3.2.1.20). Catalysed by alpha-glucosidase: Mpop_1988.
Maltose <=> alpha,alpha-Trehalose (R01557, EC 5.4.99.16). Catalysed by maltose alpha-D-glucosyltransferase / alpha-amylase: Mpop_2835.
Maltose <=> D-Glucose. Amylose + n D-Glucose <=> n Maltose (R05196, EC 2.4.1.25). Catalysed by 4-alpha-glucanotransferase: Mpop_2833.
S-Adenosyl-L-homocysteine <=> S-Inosyl-L-homocysteine. S-Adenosyl-L-homocysteine + H2O <=> S-Inosyl-L-homocysteine + Ammonia (R00193, EC 3.5.4.28). Catalysed by 5-methylthioadenosine/S-adenosylhomocysteine deaminase: Mpop_1235.
4a-Hydroxytetrahydrobiopterin <=> Dihydrobiopterin. 4a-Hydroxytetrahydrobiopterin <=> Dihydrobiopterin + H2O (R04734, EC 4.2.1.96). Catalysed by 4a-hydroxytetrahydrobiopterin dehydratase: Mpop_1757.
Tetrahydrobiopterin <=> 7,8-Dihydrobiopterin. Tetrahydrobiopterin + NADP+ <=> 7,8-Dihydrobiopterin + NADPH + H+ (R11765, EC 1.5.1.3). Catalysed by dihydrofolate reductase: Mpop_2781.
L-Ornithine <=> L-Proline. L-Ornithine <=> L-Proline + Ammonia (R00671, EC 4.3.1.12). Catalysed by ornithine cyclodeaminase: Mpop_2926.
Naringenin <=> Naringenin 7-O-beta-D-glucoside. Naringenin 7-O-beta-D-glucoside + H2O <=> Naringenin + beta-D-Glucose (R13081, EC 3.2.1.21). Catalysed by beta-glucosidase: Mpop_2442.
Tyramine <=> 4-Hydroxyphenylacetaldehyde. Tyramine + H2O + Oxygen <=> 4-Hydroxyphenylacetaldehyde + Ammonia + Hydrogen peroxide (R02382, EC 1.4.3.4). Catalysed by monoamine oxidase: Mpop_0312.
1-Hydroxy-1,2-dihydrolycopene <=> 3,4-Dihydroanhydrorhodovibrin. 1-Hydroxy-1,2-dihydrolycopene + S-Adenosyl-L-methionine <=> 3,4-Dihydroanhydrorhodovibrin + S-Adenosyl-L-homocysteine (R07527, EC 2.1.1.210). Catalysed by demethylspheroidene O-methyltransferase: Mpop_2850.
3,4-Dihydroanhydrorhodovibrin <=> 3',4'-Dihydrorhodovibrin. 3,4-Dihydroanhydrorhodovibrin + H2O <=> 3',4'-Dihydrorhodovibrin (R07528, EC 4.2.1.131). Catalysed by carotenoid 1,2-hydratase: Mpop_2847.
3',4'-Dihydrorhodovibrin <=> 3,4,3',4'-Tetrahydrospirilloxanthin. 3',4'-Dihydrorhodovibrin + S-Adenosyl-L-methionine <=> 3,4,3',4'-Tetrahydrospirilloxanthin + S-Adenosyl-L-homocysteine (R07529, EC 2.1.1.210). Catalysed by demethylspheroidene O-methyltransferase: Mpop_2850.
(S)-4-Hydroxymandelonitrile <=> Dhurrin. Dhurrin + H2O <=> (S)-4-Hydroxymandelonitrile + beta-D-Glucose (R10035, EC 3.2.1.21). Catalysed by beta-glucosidase: Mpop_2442.
Reduced FMN <=> FMN. Reduced FMN + NADP+ <=> FMN + NADPH + H+ (R05706, EC 1.5.1.38). Catalysed by FMN reductase: Mpop_3597.
Reduced FMN <=> Dimethylbenzimidazole. Reduced FMN + Oxygen <=> Dimethylbenzimidazole + D-Erythrose 4-phosphate + H2O (R09083, EC 1.13.11.79). Catalysed by 5,6-dimethylbenzimidazole synthase: Mpop_1959.
5,6,7,8-Tetrahydromethanopterin + Formaldehyde <=> 5,10-Methylenetetrahydromethanopterin. 5,6,7,8-Tetrahydromethanopterin + Formaldehyde <=> 5,10-Methylenetetrahydromethanopterin + H2O (R08058, EC 4.2.1.147). Catalysed by 5,6,7,8-tetrahydromethanopterin hydro-lyase: Mpop_1445, Mpop_1785, Mpop_3340.
Methylamine <=> N-Methyl-L-glutamate. Methylamine + L-Glutamate <=> Ammonia + N-Methyl-L-glutamate (R01586, EC 2.1.1.21). Catalysed by methylamine---glutamate N-methyltransferase subunit A: Mpop_1575; methylamine---glutamate N-methyltransferase subunit B: Mpop_1574; methylamine---glutamate N-methyltransferase subunit C: Mpop_1573.
N-Methyl-L-glutamate <=> Formaldehyde. N-Methyl-L-glutamate + Acceptor + H2O <=> L-Glutamate + Formaldehyde + Reduced acceptor (R00609, EC 1.5.99.5). Catalysed by methylglutamate dehydrogenase subunit A: Mpop_1577; methylglutamate dehydrogenase subunit B: Mpop_1578; methylglutamate dehydrogenase subunit C: Mpop_1579; methylglutamate dehydrogenase subunit D: Mpop_1580.
Molybdoenzyme molybdenum cofactor <=> Guanylyl molybdenum cofactor. Molybdoenzyme molybdenum cofactor + GTP <=> Guanylyl molybdenum cofactor + Diphosphate (R11581, EC 2.7.7.77). Catalysed by molybdenum cofactor guanylyltransferase: Mpop_5083.
Ureidoacrylate <=> Aminoacrylate. Ureidoacrylate + H2O <=> Aminoacrylate + Carbamate (R09980, EC 3.5.1.110). Catalysed by ureidoacrylate peracid hydrolase: Mpop_1076.
Dopamine <=> 3,4-Dihydroxyphenylacetaldehyde. Dopamine + H2O + Oxygen <=> 3,4-Dihydroxyphenylacetaldehyde + Ammonia + Hydrogen peroxide (R04300, EC 1.4.3.4). Catalysed by monoamine oxidase: Mpop_0312.
3-Methoxytyramine <=> 3-Methoxy-4-hydroxyphenylacetaldehyde. 3-Methoxytyramine + H2O + Oxygen <=> 3-Methoxy-4-hydroxyphenylacetaldehyde + Hydrogen peroxide + Ammonia (R04890, EC 1.4.3.4). Catalysed by monoamine oxidase: Mpop_0312.
5-Oxoproline <=> L-Glutamate. ATP + 5-Oxoproline + 2 H2O <=> ADP + Orthophosphate + L-Glutamate (R00251, EC 3.5.2.9). Catalysed by 5-oxoprolinase (ATP-hydrolysing) subunit A: Mpop_5077; 5-oxoprolinase (ATP-hydrolysing) subunit B: Mpop_1709; 5-oxoprolinase (ATP-hydrolysing) subunit C: Mpop_1708.
Propanoate <=> Propanoyl-CoA. ATP + Propanoate + CoA <=> AMP + Diphosphate + Propanoyl-CoA (R00925, EC 6.2.1.1, 6.2.1.17). Catalysed by acetyl-CoA synthetase: Mpop_2494, Mpop_4946; propionyl-CoA synthetase: Mpop_1913.
Propanoate <=> Propanoyl-CoA. Acetyl-CoA + Propanoate <=> Acetate + Propanoyl-CoA (R00928, EC 2.8.3.1). Catalysed by propionate CoA-transferase: Mpop_2031.
Propanoate <=> Propanoyl phosphate. ATP + Propanoate <=> ADP + Propanoyl phosphate (R01353, EC 2.7.2.1). Catalysed by acetate kinase: Mpop_0534.
myo-Inositol 4-phosphate <=> myo-Inositol. myo-Inositol 4-phosphate + H2O <=> myo-Inositol + Orthophosphate (R01186, EC 3.1.3.25). Catalysed by myo-inositol-1(or 4)-monophosphatase: Mpop_0576, Mpop_0821.
4-Aminobutyraldehyde <=> 4-Aminobutanoate. 4-Aminobutyraldehyde + NADP+ + H2O <=> 4-Aminobutanoate + NADPH + H+ (R01986, EC 1.2.1.3). Catalysed by aldehyde dehydrogenase (NAD+): Mpop_1251.
4-Aminobutyraldehyde <=> 4-Aminobutanoate. 4-Aminobutyraldehyde + NAD+ + H2O <=> 4-Aminobutanoate + NADH + H+ (R02549, EC 1.2.1.3). Catalysed by aldehyde dehydrogenase (NAD+): Mpop_1251.
Putrescine <=> N-Acetylputrescine. Acetyl-CoA + Putrescine <=> CoA + N-Acetylputrescine (R01154, EC 2.3.1.57). Catalysed by diamine N-acetyltransferase: Mpop_2827.
L-Noradrenaline <=> 3,4-Dihydroxymandelaldehyde. L-Noradrenaline + H2O + Oxygen <=> 3,4-Dihydroxymandelaldehyde + Ammonia + Hydrogen peroxide (R02532, EC 1.4.3.4). Catalysed by monoamine oxidase: Mpop_0312.
3,4-Dihydroxymandelaldehyde <=> L-Adrenaline. L-Adrenaline + H2O + Oxygen <=> 3,4-Dihydroxymandelaldehyde + Methylamine + Hydrogen peroxide (R02919, EC 1.4.3.4). Catalysed by monoamine oxidase: Mpop_0312.
L-Metanephrine <=> 3-Methoxy-4-hydroxyphenylglycolaldehyde. L-Metanephrine + H2O + Oxygen <=> 3-Methoxy-4-hydroxyphenylglycolaldehyde + Hydrogen peroxide + Methylamine (R04894, EC 1.4.3.4). Catalysed by monoamine oxidase: Mpop_0312.
L-Normetanephrine <=> 3-Methoxy-4-hydroxyphenylglycolaldehyde. L-Normetanephrine + H2O + Oxygen <=> 3-Methoxy-4-hydroxyphenylglycolaldehyde + Ammonia + Hydrogen peroxide (R04893, EC 1.4.3.4). Catalysed by monoamine oxidase: Mpop_0312.
Creatinine <=> Creatine. Creatinine + H2O <=> Creatine (R01884, EC 3.5.2.10). Catalysed by creatinine amidohydrolase: Mpop_1102, Mpop_2093, Mpop_3905.
Creatinine <=> N-Methylhydantoin. Creatinine + H2O <=> N-Methylhydantoin + Ammonia (R02922, EC 3.5.4.21). Catalysed by cytosine/creatinine deaminase: Mpop_1091.
L-Glutamate 5-semialdehyde <=> L-Glutamate. L-Glutamate 5-semialdehyde + NAD+ + H2O <=> L-Glutamate + NADH + H+ (R00245, EC 1.2.1.88). Catalysed by RHH-type transcriptional regulator, proline utilization regulon repressor / proline dehydrogenase / delta 1-pyrroline-5-carboxylate dehydrogenase: Mpop_0395.
3'-Phosphoadenylyl sulfate <=> Adenylyl sulfate. 3'-Phosphoadenylyl sulfate + H2O <=> Adenylyl sulfate + Orthophosphate (R00508, EC 3.1.3.7). Catalysed by 3'(2'), 5'-bisphosphate nucleotidase: Mpop_1716.
sn-Glycerol 3-phosphate <=> Glycerone phosphate. sn-Glycerol 3-phosphate + NAD+ <=> Glycerone phosphate + NADH + H+ (R00842, EC 1.1.1.94). Catalysed by glycerol-3-phosphate dehydrogenase (NAD(P)+): Mpop_0703.
sn-Glycerol 3-phosphate <=> Glycerone phosphate. sn-Glycerol 3-phosphate + NADP+ <=> Glycerone phosphate + NADPH + H+ (R00844, EC 1.1.1.94). Catalysed by glycerol-3-phosphate dehydrogenase (NAD(P)+): Mpop_0703.
sn-Glycerol 3-phosphate <=> Glycerol. ATP + Glycerol <=> ADP + sn-Glycerol 3-phosphate (R00847, EC 2.7.1.30). Catalysed by glycerol kinase: Mpop_4547.
sn-Glycerol 3-phosphate <=> Glycerone phosphate. sn-Glycerol 3-phosphate + FAD <=> Glycerone phosphate + FADH2 (R00848, EC 1.1.5.3). Catalysed by glycerol-3-phosphate dehydrogenase: Mpop_5335.
sn-Glycerol 3-phosphate <=> 1-Acyl-sn-glycerol 3-phosphate. Acyl phosphate + sn-Glycerol 3-phosphate <=> 1-Acyl-sn-glycerol 3-phosphate + Orthophosphate (R12241, EC 2.3.1.275). Catalysed by acyl phosphate:glycerol-3-phosphate acyltransferase: Mpop_3514.
1,2-Diacyl-sn-glycerol <=> Phosphatidate. ATP + 1,2-Diacyl-sn-glycerol <=> ADP + Phosphatidate (R02240, EC 2.7.1.107). Catalysed by diacylglycerol kinase (ATP): Mpop_3408.
N-Acetyl-D-glucosamine 6-phosphate <=> D-Glucosamine 6-phosphate. N-Acetyl-D-glucosamine 6-phosphate + H2O <=> D-Glucosamine 6-phosphate + Acetate (R02059, EC 3.5.1.25). Catalysed by N-acetylglucosamine-6-phosphate deacetylase: Mpop_4842.
N-Acetyl-D-glucosamine 6-phosphate <=> N-Acetylmuramic acid 6-phosphate. (R)-Lactate + N-Acetyl-D-glucosamine 6-phosphate <=> N-Acetylmuramic acid 6-phosphate + H2O (R08555, EC 4.2.1.126). Catalysed by N-acetylmuramic acid 6-phosphate etherase: Mpop_4844.
Ethanolamine <=> Acetaldehyde. Ethanolamine <=> Acetaldehyde + Ammonia (R00749, EC 4.3.1.7). Catalysed by ethanolamine ammonia-lyase large subunit: Mpop_1907; ethanolamine ammonia-lyase small subunit: Mpop_1908.
CDP-diacylglycerol <=> Phosphatidylglycerophosphate. CDP-diacylglycerol + sn-Glycerol 3-phosphate <=> CMP + Phosphatidylglycerophosphate (R01801, EC 2.7.8.5). Catalysed by CDP-diacylglycerol---glycerol-3-phosphate 3-phosphatidyltransferase: Mpop_3000.
Cardiolipin <=> Phosphatidylglycerol. 2 Phosphatidylglycerol <=> Cardiolipin + Glycerol (R07390, EC 2.7.8.-). Catalysed by cardiolipin synthase A/B: Mpop_4952.
D-Glucose 6-phosphate <=> D-Glucose. ATP + D-Glucose <=> ADP + D-Glucose 6-phosphate (R00299, EC 2.7.1.2). Catalysed by glucokinase: Mpop_4908.
D-Glucose 6-phosphate <=> D-Fructose 6-phosphate (R00771, EC 5.3.1.9). Catalysed by transaldolase / glucose-6-phosphate isomerase: Mpop_5018.
